1946503.0 (lanl/friendlyNets): ubiquinol-8 biosynthesis (eukaryotic)
Organism: Faecalibacterium sp. UBA1360
3 reactions.
The model file names no subsystems; reactions are grouped by the subsystem or pathway that their identifiers have in BiGG, VMH, KEGG or MetaCyc, so a group may be only a fragment of its pathway.

1. RXN-9277 (rxn25474_c0), EC 1.14.13.-
   NADPH + O2 + H+ + 3-Octaprenyl-4-hydroxybenzoate → 3,4-dihydroxy-5-all-trans-octaprenylbenzoate + H2O + NADP  (cytosol)

2. 3-octaprenyl-4,5-dihydroxybenzoate methyltransferase (rxn22114_c0), EC 2.1.1.114
   S-Adenosyl-L-methionine + 3,4-dihydroxy-5-all-trans-octaprenylbenzoate → S-Adenosyl-homocysteine + H+ + 3-(3,7,11,15,19,23-octamethyltetracosa-2,6,10,14,18,22-hexaenyl) -4-hydroxy-5-methoxy-benzoic acid  (cytosol)

3. RXN-9283 (rxn25479_c0), EC 4.1.1.-
   3-(3,7,11,15,19,23-octamethyltetracosa-2,6,10,14,18,22-hexaenyl) -4-hydroxy-5-methoxy-benzoic acid + H+ → CO2 + 2-Octaprenyl-6-methoxyphenol  (cytosol)